One subsystem of KBase model GCF_001648175.1, a genome-scale metabolic model of Halotalea alkalilenta: 5 reactions and 8 genes.
The model file names no subsystems; reactions are grouped by the subsystem or pathway that their identifiers have in BiGG, VMH, KEGG or MetaCyc, so a group may be only a fragment of its pathway.

1. ammonium-hydroxide:NADP+ oxidoreductase, EC 1.6.6.-, 1.7.1.15, 1.7.1.4
   3 NADH + 5 H+ + Nitrite → 2 H2O + 3 NAD + NH3  (cytosol)
   Genes: A5892_RS14655 and A5892_RS14650 and A5892_RS14660 and A5892_RS14665

2. carbonate hydro-lyase (carbon-dioxide-forming), EC 4.2.1.1
   H+ + H2CO3 ⇌ H2O + CO2  (cytosol)
   Genes: A5892_RS02215 and A5892_RS12700 and A5892_RS02210
   KEGG R00132

3. Nitrite reductase (NAD(P)H), EC 1.7.1.4
   3 NADPH + 5 H+ + Nitrite → 2 H2O + 3 NADP + NH3  (cytosol)
   Genes: (A5892_RS14655 and A5892_RS14660) or A5892_RS14650

4. Cyanate C-N-lyase, EC 4.2.1.104
   H+ + H2CO3 + Cyanate ⇌ CO2 + Carbamate  (cytosol)
   Genes: A5892_RS12090
   KEGG R03546

5. carbamate hydro-lyase, EC 3.5.1.110, 4.2.1.104
   2 H+ + Carbamate ⇌ CO2 + NH3  (cytosol)
   Genes: A5892_RS12090
   KEGG R07316

Subsystem: Nitrogen metabolism